One subsystem of Results_151012_ethanol_0.25_iMM904_NADcorrected_1127_FTHFLm (tlawrence3/Tasmanian-Devil), a genome-scale metabolic model of Saccharomyces cerevisiae S288C: 4 reactions and 4 genes.
The model file names no subsystems; reactions are grouped by the subsystem or pathway that their identifiers have in BiGG, VMH, KEGG or MetaCyc, so a group may be only a fragment of its pathway.

reaction | equation | compartment | EC | gene rule | PMID
5 formethyltetrahydrofolate cyclo ligase  mitochondrial | 5_Formyltetrahydrofolate + ATP => ADP + 5 10 Methenyltetrahydrofolate + Phosphate | mitochondrion | 6.3.3.2 | - | -
Methylenetetrahydrofolate dehydrogenase  NAD | 5 10 Methylenetetrahydrofolate + NAD+ => 5 10 Methenyltetrahydrofolate + Nicotinamide adenine dinucleotide reduced | cytosol | 1.5.1.15 | MTD1 [YKR080W] | -
Methenyltetrahydrofolate cyclohydrolase | H2O + 5 10 Methenyltetrahydrofolate <=> 10_Formyltetrahydrofolate + H | cytosol | 1.5.1.15, 3.5.4.9 | ADE3 [YGR204W] | -
5 10 methylenetetrahydrofolatereductase  NADPH | 2 H + 5 10 Methylenetetrahydrofolate + Nicotinamide adenine dinucleotide phosphate reduced => 5_Methyltetrahydrofolate + NADP+ | cytosol | 1.5.1.20 | MET12 [YPL023C] or MET13 [YGL125W] | -

Genes: ADE3, MTD1, MET12, MET13

Subsystem: Folate Metabolism